Sulfur relay system - Amycolatopsis sp. DSM 110486
KEGG pathway amyd04122
Organism: Amycolatopsis sp. DSM 110486 (Prokaryotes > Bacteria > Actinomycetota > Amycolatopsis)
Genes are placed on KEGG's reference pathway by orthology. The organism may not use every step.
Only part of this genome's gene assignments is listed here.
Class: Genetic Information Processing > Folding, sorting and degradation

Ubiquitin and ubiquitin-like proteins (Ubls) are signalling messengers that control many cellular functions, such as cell proliferation, apoptosis, and DNA repair. It is suggested that Ub-protein modification evolved from prokaryotic sulfurtransfer systems. Molybdenum cofactor (Moco) and thiamin are sulfur-containing cofactors whose biosynthesis includes a key sulfur transfer step that uses unique sulfur carrier proteins, MoaD and ThiS. Ubiquitin, MoaD, and ThiS are all structurally related proteins whose C-termini are activated through adenylation by homologous E1-like enzymes. s2T biosynthesis may share similar chemistry with Moco and thiamin synthesis. In Saccharomyces cerevisiae, Urm1 and Uba4 function as part of a ubl protein conjugation system, though they have sequence homology to bacterial sulfur-transfer enzymes and the ability to function in sulfur transfer.

## Genes
- mnmA (K1T34_27005): tRNA-uridine 2-sulfurtransferase [K00566; EC 2.8.1.13]
- K1T34_16030: sulfurtransferase [K01011; EC 2.8.1.1, 2.8.1.2]
- thiS (K1T34_13920): sulfur carrier protein [K03154]
- moaC (K1T34_13585): cyclic pyranopterin monophosphate synthase [K03637; EC 4.6.1.17]
- moaA (K1T34_13565): GTP 3',8-cyclase [K03639; EC 4.1.99.22]
- moeZ (K1T34_24080): sulfur-carrier protein adenylyltransferase/sulfurtransferase [K21147; EC 2.7.7.80, 2.7.7.-, 2.8.1.11, 2.8.1.-]
